One subsystem of Generated by getModelFromHomology using iTO977 and KEGG (ModelSEED/ModelSEEDDatabase), a genome-scale metabolic model of an organism or community that the file does not name: 10 reactions.

reaction | equation | compartment | EC | gene rule | PMID
UTP diphosphohydrolase | UTP => 2 phosphate + UMP | cytoplasm | - | - | -
5'-nucleotidase (UMP) | UMP => phosphate + uridine | cytoplasm | 3.1.3.5 | - | -
ATP diphosphohydrolase | ATP => 2 phosphate + AMP | cytoplasm | - | - | -
GTP diphosphohydrolase | GTP => 2 phosphate + GMP | cytoplasm | - | - | -
nucleoside-diphosphatase (ADP) | ADP => phosphate + AMP | cytoplasm | - | - | -
nucleoside-diphosphatase (GDP) | GDP => phosphate + GMP | cytoplasm | - | - | -
nucleoside-diphosphatase (UDP) | UDP => phosphate + UMP | cytoplasm | - | - | -
5'-nucleotidase (CMP) | CMP => phosphate + cytidine | cytoplasm | 3.1.3.5 | - | -
nucleoside-diphosphatase (UDP) | CTP => phosphate + CDP | cytoplasm | - | - | -
nucleoside-diphosphatase (UDP) | CDP => phosphate + CMP | cytoplasm | - | - | -

Subsystem: Nucleotide Salvage Pathway